Carbon fixation in photosynthetic organisms - Streptococcus pyogenes MGAS315 (serotype M3)
KEGG pathway spg00710
Organism: Streptococcus pyogenes MGAS315 (serotype M3) (Prokaryotes > Bacteria > Bacilli > Streptococcus)
Projected from a reference pathway through KEGG orthologs, so not all of it need apply to this organism.
Class: Metabolism > Energy metabolism

[Reductive pentose phosphate cycle (Calvin cycle) (module M00165, partly present)]
1. CO2 + D-Ribulose 1,5-bisphosphate => 3-Phospho-D-glycerate. Reaction R00024. No gene is listed for this step.
2. 3-Phospho-D-glycerate => 3-Phospho-D-glyceroyl phosphate. ATP + 3-Phospho-D-glycerate <=> ADP + 3-Phospho-D-glyceroyl phosphate (R01512, EC 2.7.2.3). Catalysed by phosphoglycerate kinase: pgk (SpyM3_1624).
3. 3-Phospho-D-glyceroyl phosphate => D-Glyceraldehyde 3-phosphate. D-Glyceraldehyde 3-phosphate + Orthophosphate + NAD+ <=> 3-Phospho-D-glyceroyl phosphate + NADH + H+ (R01061, EC 1.2.1.12). Catalysed by glyceraldehyde 3-phosphate dehydrogenase (phosphorylating): plr (SpyM3_0201).
4. D-Glyceraldehyde 3-phosphate <=> Glycerone phosphate (R01015, EC 5.3.1.1). Catalysed by triosephosphate isomerase (TIM): tpi (SpyM3_0433).
5. D-Glyceraldehyde 3-phosphate + Glycerone phosphate => D-Fructose 1,6-bisphosphate. D-Fructose 1,6-bisphosphate <=> Glycerone phosphate + D-Glyceraldehyde 3-phosphate (R01068, EC 4.1.2.13). Catalysed by fructose-bisphosphate aldolase, class II: fba (SpyM3_1630).
6. D-Fructose 1,6-bisphosphate => D-Fructose 6-phosphate. Reaction R00762. No gene is listed for this step.
7. D-Fructose 6-phosphate + D-Glyceraldehyde 3-phosphate <=> D-Erythrose 4-phosphate + D-Xylulose 5-phosphate (R01067, EC 2.2.1.1). Catalysed by transketolase: tkt (SpyM3_1462).
8. D-Erythrose 4-phosphate + Glycerone phosphate => Sedoheptulose 1,7-bisphosphate. Sedoheptulose 1,7-bisphosphate <=> Glycerone phosphate + D-Erythrose 4-phosphate (R01829, EC 4.1.2.13). Catalysed by fructose-bisphosphate aldolase, class II: fba.
9. From the product of step 7: D-Erythrose 4-phosphate + D-Fructose 6-phosphate => Sedoheptulose 7-phosphate + D-Glyceraldehyde 3-phosphate. Sedoheptulose 7-phosphate + D-Glyceraldehyde 3-phosphate <=> D-Erythrose 4-phosphate + D-Fructose 6-phosphate (R08575, EC 2.2.1.2). Catalysed by transaldolase: tal (SpyM3_1463), SpyM3_1677.
10. From the product of step 8: Sedoheptulose 1,7-bisphosphate => Sedoheptulose 7-phosphate. Reaction R01845. No gene is listed for this step.
11. Sedoheptulose 7-phosphate + D-Glyceraldehyde 3-phosphate <=> D-Ribose 5-phosphate + D-Xylulose 5-phosphate (R01641, EC 2.2.1.1). Catalysed by transketolase: tkt.
12. D-Ribose 5-phosphate <=> D-Ribulose 5-phosphate (R01056, EC 5.3.1.6). Catalysed by ribose 5-phosphate isomerase A: rpiA (SpyM3_0608).
13. From the product of step 11: D-Xylulose 5-phosphate => D-Ribulose 5-phosphate. D-Ribulose 5-phosphate <=> D-Xylulose 5-phosphate (R01529, EC 5.1.3.1). Catalysed by ribulose-phosphate 3-epimerase: rpe (SpyM3_0192).
14. D-Ribulose 5-phosphate => D-Ribulose 1,5-bisphosphate. Reaction R01523. No gene is listed for this step.

[Further reactions]
  Phosphoenolpyruvate => Oxaloacetate. Orthophosphate + Oxaloacetate <=> H2O + Phosphoenolpyruvate + CO2 (R00345, EC 4.1.1.31). Catalysed by phosphoenolpyruvate carboxylase: ppc (SpyM3_0430).
